1,2-propanediol biosynthesis from lactate (engineered) in an organism or community that the file does not name
Subsystem of C_difficile_630 (cumbof/muODE), a genome-scale metabolic model of an organism or community that the file does not name. It holds 3 reactions and 2 genes.

- Propionate + Lactoyl-CoA <-> H+ + L-Lactate + Propionyl-CoA in the cytosol. lactoyl-CoA:propanoate CoA-transferase (EC 2.8.3.1, 2.8.3.8), encoded by NC_009089_1_2770 and NC_009089_1_2771.
- Acetyl-CoA + Propionate <-> Acetate + Propionyl-CoA in the cytosol. Acetyl-CoA:propanoate CoA-transferase (EC 2.8.3.1, 2.8.3.8), encoded by NC_009089_1_2770 and NC_009089_1_2771.
- Acetate + Lactoyl-CoA <-> H+ + L-Lactate + Acetyl-CoA in the cytosol. rxn03798 (EC 2.8.3.1, 2.8.3.8), encoded by NC_009089_1_2770 and NC_009089_1_2771.